One subsystem of AGORA2 Staphylococcus aureus subsp aureus TCH130, a genome-scale metabolic model of Staphylococcus aureus subsp aureus TCH130, version 2.01: 22 reactions and 26 genes.

1. aldehyde dehydrogenase (aminoacetaldehyde, nad[c]), EC 1.2.1.3
   Aminoacetaldehyde + H2O + NAD+ ⇌ Glycine + 2 H+ + NADH  (cytosol)
   Genes: HMPREF0774_RS13520 or HMPREF0774_RS16890

2. acetoin dehydrogenase, EC 1.1.1.5
   (R)-Acetoin + NAD+ → Diacetyl + H+ + NADH  (cytosol)
   Genes: HMPREF0774_RS04430

3. 2-Oxogluterate synthase, EC 1.2.4.2, 1.8.1.4, 2.3.1.61
   CO2 + NADH + Succinyl-CoA → 2-Oxoglutarate + CoA + NAD+  (cytosol)
   Genes: HMPREF0774_RS08610 or HMPREF0774_RS08615

4. alcohol dehydrogenase (glycerol), EC 1.1.1.1
   D-Glyceraldehyde + H+ + NADH ⇌ Glycerol + NAD+  (cytosol)
   Genes: HMPREF0774_RS12120 or HMPREF0774_RS04305

5. Dihydroxyacetone phosphotransferase, EC 2.7.1.121
   glycerone + Phosphoenolpyruvate → Dihydroxyacetone phosphate + Pyruvate  (cytosol)
   Genes: HMPREF0774_RS11905 or HMPREF0774_RS11905 or HMPREF0774_RS11910 or HMPREF0774_RS11915

6. D-Lactate Dehydrogenase, EC 1.1.1.28
   D-lactate + NAD+ ⇌ H+ + NADH + Pyruvate  (cytosol)
   Genes: HMPREF0774_RS05515 or HMPREF0774_RS05700

7. pyruvate formate lyase, EC 2.3.1.54
   CoA + Pyruvate → Acetyl-CoA + Formate  (cytosol)
   Genes: HMPREF0774_RS15565 or HMPREF0774_RS15570

8. acetaldehyde dehydrogenase (acetylating), EC 1.2.1.10
   Acetaldehyde + CoA + NAD+ ⇌ Acetyl-CoA + H+ + NADH  (cytosol)
   Genes: HMPREF0774_RS04305

9. Acetyl-CoA:carbon-dioxide ligase (ADP-forming), EC 6.4.1.2
   Acetyl-CoA + Carboxybiotin-carboxyl-carrier protein → Holocarboxylase (biotin covalent bound to Lys residue of apoC) + Malonyl-CoA  (cytosol)
   Genes: HMPREF0774_RS15085 and HMPREF0774_RS15080

10. phosphotransacetylase, EC 2.3.1.8
   Acetyl-CoA + phosphate ⇌ Acetyl phosphate + CoA  (cytosol)
   Genes: HMPREF0774_RS12215

11. acetate kinase, EC 2.7.2.1
   Acetate + ATP ⇌ Acetyl phosphate + ADP  (cytosol)
   Genes: HMPREF0774_RS15025

12. acylphosphatase (2), EC 3.6.1.7
   Acetyl phosphate + H2O → Acetate + H+ + phosphate  (cytosol)
   Genes: HMPREF0774_RS08655

13. pyruvate oxidase, EC 1.2.2.2
   H2O + Pyruvate + Ubiquinone-8 → Acetate + CO2 + Ubiquinol-8  (cytosol)
   Genes: HMPREF0774_RS05620 or HMPREF0774_RS05620

14. pyruvate decarboxylase, EC 4.1.1.1
   H+ + Pyruvate → Acetaldehyde + CO2  (cytosol)
   Genes: HMPREF0774_RS15410

15. Hydroxyacylglutathione Hydrolase, EC 3.1.2.6
   H2O + (R)-S-lactoylglutathionate(1-) → Reduced glutathione + H+ + D-lactate  (cytosol)
   Genes: HMPREF0774_RS07960

16. D-Lactate dehydrogenase irreversible, EC 1.1.2.4, 1.1.2.5
   2 Ferricytochrome c + D-lactate → 2 Ferrocytochrome C + 2 H+ + Pyruvate  (cytosol)
   Genes: HMPREF0774_RS05700 or HMPREF0774_RS05515

17. D-lactate dehydrogenase, EC 1.1.2.4
   D-lactate + Ubiquinone-8 → Pyruvate + Ubiquinol-8  (cytosol)
   Genes: HMPREF0774_RS05515 or HMPREF0774_RS05700

18. Lactaldehyde Dehydrogenase, EC 1.2.1.22
   H2O + (S)-lactaldehyde + NAD+ → 2 H+ + L-lactate + NADH  (cytosol)
   Genes: HMPREF0774_RS04210

19. L-Lactate dehydrogenase, irreversible
   2 Ferricytochrome c + L-lactate → 2 Ferrocytochrome C + 2 H+ + Pyruvate  (cytosol)
   Genes: HMPREF0774_RS15645 or HMPREF0774_RS05310

20. L-Lactate dehydrogenase (ubiquinone), EC 1.1.2.3
   L-lactate + Ubiquinone-8 → Pyruvate + Ubiquinol-8  (cytosol)
   Genes: HMPREF0774_RS15645 or HMPREF0774_RS05310

21. L-Lactate dehydrogenase (menaquinone), EC 1.1.2.3
   L-lactate + Menaquinone 8 → Menaquinol 8 + Pyruvate  (cytosol)
   Genes: HMPREF0774_RS15645 or HMPREF0774_RS05310

22. Malic Enzyme (NADP), EC 1.1.1.40
   L-malate + NADP+ → CO2 + NADPH + Pyruvate  (cytosol)
   Genes: HMPREF0774_RS15075

Genes: HMPREF0774_RS13520, HMPREF0774_RS16890, HMPREF0774_RS04305, HMPREF0774_RS15085, HMPREF0774_RS15080, HMPREF0774_RS15025, HMPREF0774_RS04430, HMPREF0774_RS08655, HMPREF0774_RS08610, HMPREF0774_RS08615, HMPREF0774_RS12120, HMPREF0774_RS11905, HMPREF0774_RS11910, HMPREF0774_RS11915, HMPREF0774_RS05700, HMPREF0774_RS05515, HMPREF0774_RS07960, HMPREF0774_RS04210, HMPREF0774_RS15645, HMPREF0774_RS05310, HMPREF0774_RS15075, HMPREF0774_RS15565, HMPREF0774_RS15570, HMPREF0774_RS05620, HMPREF0774_RS12215, HMPREF0774_RS15410

Subsystem: Pyruvate metabolism